Metabolic pathways - Capnocytophaga endodontalis (part 1 of 4)
KEGG pathway capn01100
Organism: Capnocytophaga endodontalis (Prokaryotes > Bacteria > Bacteroidota > Capnocytophaga)
Projected from a reference pathway through KEGG orthologs, so not all of it need apply to this organism.
Only part of this genome's gene assignments is listed here.
Class: Pathway map

Fatty acid biosynthesis, elongation (module M00083, complete in this genome):
Step 1: Acetyl-[acyl-carrier protein] + Malonyl-[acyl-carrier protein] <=> Acetoacetyl-[acp]. Acetyl-[acyl-carrier protein] + Malonyl-[acyl-carrier protein] <=> Acetoacetyl-[acp] + CO2 + Acyl-carrier protein (R04355, EC 2.3.1.179, 2.3.1.41). Catalysed by 3-oxoacyl-[acyl-carrier-protein] synthase I: CBG49_00405, CBG49_02565; 3-oxoacyl-[acyl-carrier-protein] synthase II: CBG49_01190, CBG49_05880, fabF (CBG49_05895).
Step 2: Acetoacetyl-[acp] <=> (3R)-3-Hydroxybutanoyl-[acyl-carrier protein]. (3R)-3-Hydroxybutanoyl-[acyl-carrier protein] + NADP+ <=> Acetoacetyl-[acp] + NADPH + H+ (R04533, EC 1.1.1.100). Catalysed by 3-oxoacyl-[acyl-carrier protein] reductase: CBG49_02240, fabG (CBG49_12505).
Step 3: (3R)-3-Hydroxybutanoyl-[acyl-carrier protein] <=> But-2-enoyl-[acyl-carrier protein]. (3R)-3-Hydroxybutanoyl-[acyl-carrier protein] <=> But-2-enoyl-[acyl-carrier protein] + H2O (R04428, EC 4.2.1.59). Catalysed by 3-hydroxyacyl-[acyl-carrier-protein] dehydratase: CBG49_07360, CBG49_15595, CBG49_15600; UDP-3-O-[3-hydroxymyristoyl] N-acetylglucosamine deacetylase / 3-hydroxyacyl-[acyl-carrier-protein] dehydratase: CBG49_11815.
Step 4: But-2-enoyl-[acyl-carrier protein] <=> Butyryl-[acp]. Butyryl-[acp] + NAD+ <=> But-2-enoyl-[acyl-carrier protein] + NADH + H+ (R04429, EC 1.3.1.9). Catalysed by enoyl-[acyl-carrier protein] reductase I: CBG49_12995; enoyl-[acyl-carrier protein] reductase II: CBG49_08985. Alternatively: Butyryl-[acp] + NADP+ <=> But-2-enoyl-[acyl-carrier protein] + NADPH + H+ (R04430, EC 1.3.1.10). Catalysed by enoyl-[acyl-carrier protein] reductase I: CBG49_12995.
Step 5: Butyryl-[acp] + Malonyl-[acyl-carrier protein] <=> 3-Oxohexanoyl-[acp]. Butyryl-[acp] + Malonyl-[acyl-carrier protein] <=> 3-Oxohexanoyl-[acp] + CO2 + Acyl-carrier protein (R04952, EC 2.3.1.179, 2.3.1.41). Catalysed by 3-oxoacyl-[acyl-carrier-protein] synthase I: CBG49_00405, CBG49_02565; 3-oxoacyl-[acyl-carrier-protein] synthase II: CBG49_01190, CBG49_05880, fabF.
Step 6: 3-Oxohexanoyl-[acp] <=> (3R)-3-Hydroxyhexanoyl-[acyl-carrier protein]. (3R)-3-Hydroxyhexanoyl-[acyl-carrier protein] + NADP+ <=> 3-Oxohexanoyl-[acp] + NADPH + H+ (R04953, EC 1.1.1.100). Catalysed by 3-oxoacyl-[acyl-carrier protein] reductase: CBG49_02240, fabG.
Step 7: (3R)-3-Hydroxyhexanoyl-[acyl-carrier protein] <=> trans-Hex-2-enoyl-[acp]. (3R)-3-Hydroxyhexanoyl-[acyl-carrier protein] <=> trans-Hex-2-enoyl-[acp] + H2O (R04954, EC 4.2.1.59). Catalysed by 3-hydroxyacyl-[acyl-carrier-protein] dehydratase: CBG49_07360, CBG49_15595, CBG49_15600; UDP-3-O-[3-hydroxymyristoyl] N-acetylglucosamine deacetylase / 3-hydroxyacyl-[acyl-carrier-protein] dehydratase: CBG49_11815.
Step 8: trans-Hex-2-enoyl-[acp] <=> Hexanoyl-[acp]. Hexanoyl-[acp] + NAD+ <=> trans-Hex-2-enoyl-[acp] + NADH + H+ (R04955, EC 1.3.1.9). Catalysed by enoyl-[acyl-carrier protein] reductase I: CBG49_12995; enoyl-[acyl-carrier protein] reductase II: CBG49_08985. Alternatively: Hexanoyl-[acp] + NADP+ <=> trans-Hex-2-enoyl-[acp] + NADPH + H+ (R04956, EC 1.3.1.10). Catalysed by enoyl-[acyl-carrier protein] reductase I: CBG49_12995.
Step 9: Hexanoyl-[acp] + Malonyl-[acyl-carrier protein] <=> 3-Oxooctanoyl-[acp]. Hexanoyl-[acp] + Malonyl-[acyl-carrier protein] <=> 3-Oxooctanoyl-[acp] + CO2 + Acyl-carrier protein (R04957, EC 2.3.1.179, 2.3.1.41). Catalysed by 3-oxoacyl-[acyl-carrier-protein] synthase I: CBG49_00405, CBG49_02565; 3-oxoacyl-[acyl-carrier-protein] synthase II: CBG49_01190, CBG49_05880, fabF.
Step 10: 3-Oxooctanoyl-[acp] <=> (3R)-3-Hydroxyoctanoyl-[acyl-carrier protein]. (3R)-3-Hydroxyoctanoyl-[acyl-carrier protein] + NADP+ <=> 3-Oxooctanoyl-[acp] + NADPH + H+ (R04536, EC 1.1.1.100). Catalysed by 3-oxoacyl-[acyl-carrier protein] reductase: CBG49_02240, fabG.
Step 11: (3R)-3-Hydroxyoctanoyl-[acyl-carrier protein] <=> trans-Oct-2-enoyl-[acp]. (3R)-3-Hydroxyoctanoyl-[acyl-carrier protein] <=> trans-Oct-2-enoyl-[acp] + H2O (R04537, EC 4.2.1.59). Catalysed by 3-hydroxyacyl-[acyl-carrier-protein] dehydratase: CBG49_07360, CBG49_15595, CBG49_15600; UDP-3-O-[3-hydroxymyristoyl] N-acetylglucosamine deacetylase / 3-hydroxyacyl-[acyl-carrier-protein] dehydratase: CBG49_11815.
Step 12: trans-Oct-2-enoyl-[acp] <=> Octanoyl-[acp]. Octanoyl-[acp] + NAD+ <=> trans-Oct-2-enoyl-[acp] + NADH + H+ (R04958, EC 1.3.1.9). Catalysed by enoyl-[acyl-carrier protein] reductase I: CBG49_12995; enoyl-[acyl-carrier protein] reductase II: CBG49_08985. Alternatively: Octanoyl-[acp] + NADP+ <=> trans-Oct-2-enoyl-[acp] + NADPH + H+ (R04959, EC 1.3.1.10). Catalysed by enoyl-[acyl-carrier protein] reductase I: CBG49_12995.
Step 13: Octanoyl-[acp] + Malonyl-[acyl-carrier protein] <=> 3-Oxodecanoyl-[acp]. Octanoyl-[acp] + Malonyl-[acyl-carrier protein] <=> 3-Oxodecanoyl-[acp] + CO2 + Acyl-carrier protein (R04960, EC 2.3.1.179, 2.3.1.41). Catalysed by 3-oxoacyl-[acyl-carrier-protein] synthase I: CBG49_00405, CBG49_02565; 3-oxoacyl-[acyl-carrier-protein] synthase II: CBG49_01190, CBG49_05880, fabF.
Step 14: 3-Oxodecanoyl-[acp] <=> (3R)-3-Hydroxydecanoyl-[acyl-carrier protein]. (3R)-3-Hydroxydecanoyl-[acyl-carrier protein] + NADP+ <=> 3-Oxodecanoyl-[acp] + NADPH (R04534, EC 1.1.1.100). Catalysed by 3-oxoacyl-[acyl-carrier protein] reductase: CBG49_02240, fabG.
Step 15: (3R)-3-Hydroxydecanoyl-[acyl-carrier protein] <=> trans-Dec-2-enoyl-[acp]. (3R)-3-Hydroxydecanoyl-[acyl-carrier protein] <=> trans-Dec-2-enoyl-[acp] + H2O (R04535, EC 4.2.1.59). Catalysed by 3-hydroxyacyl-[acyl-carrier-protein] dehydratase: CBG49_07360, CBG49_15595, CBG49_15600; UDP-3-O-[3-hydroxymyristoyl] N-acetylglucosamine deacetylase / 3-hydroxyacyl-[acyl-carrier-protein] dehydratase: CBG49_11815.
Step 16: trans-Dec-2-enoyl-[acp] <=> Decanoyl-[acp]. Decanoyl-[acp] + NAD+ <=> trans-Dec-2-enoyl-[acp] + NADH + H+ (R04961, EC 1.3.1.9). Catalysed by enoyl-[acyl-carrier protein] reductase I: CBG49_12995; enoyl-[acyl-carrier protein] reductase II: CBG49_08985. Alternatively: Decanoyl-[acp] + NADP+ <=> trans-Dec-2-enoyl-[acp] + NADPH + H+ (R04962, EC 1.3.1.10). Catalysed by enoyl-[acyl-carrier protein] reductase I: CBG49_12995.
Step 17: Decanoyl-[acp] + Malonyl-[acyl-carrier protein] <=> 3-Oxododecanoyl-[acp]. Decanoyl-[acp] + Malonyl-[acyl-carrier protein] <=> 3-Oxododecanoyl-[acp] + CO2 + Acyl-carrier protein (R04963, EC 2.3.1.179, 2.3.1.41). Catalysed by 3-oxoacyl-[acyl-carrier-protein] synthase I: CBG49_00405, CBG49_02565; 3-oxoacyl-[acyl-carrier-protein] synthase II: CBG49_01190, CBG49_05880, fabF.
Step 18: 3-Oxododecanoyl-[acp] <=> (3R)-3-Hydroxydodecanoyl-[acyl-carrier protein]. (3R)-3-Hydroxydodecanoyl-[acyl-carrier protein] + NADP+ <=> 3-Oxododecanoyl-[acp] + NADPH + H+ (R04964, EC 1.1.1.100). Catalysed by 3-oxoacyl-[acyl-carrier protein] reductase: CBG49_02240, fabG.
Step 19: (3R)-3-Hydroxydodecanoyl-[acyl-carrier protein] <=> trans-Dodec-2-enoyl-[acp]. (3R)-3-Hydroxydodecanoyl-[acyl-carrier protein] <=> trans-Dodec-2-enoyl-[acp] + H2O (R04965, EC 4.2.1.59). Catalysed by 3-hydroxyacyl-[acyl-carrier-protein] dehydratase: CBG49_07360, CBG49_15595, CBG49_15600; UDP-3-O-[3-hydroxymyristoyl] N-acetylglucosamine deacetylase / 3-hydroxyacyl-[acyl-carrier-protein] dehydratase: CBG49_11815.
Step 20: trans-Dodec-2-enoyl-[acp] <=> Dodecanoyl-[acyl-carrier protein]. Dodecanoyl-[acyl-carrier protein] + NAD+ <=> trans-Dodec-2-enoyl-[acp] + NADH + H+ (R04724, EC 1.3.1.9). Catalysed by enoyl-[acyl-carrier protein] reductase I: CBG49_12995; enoyl-[acyl-carrier protein] reductase II: CBG49_08985. Alternatively: Dodecanoyl-[acyl-carrier protein] + NADP+ <=> trans-Dodec-2-enoyl-[acp] + NADPH + H+ (R04725, EC 1.3.1.10). Catalysed by enoyl-[acyl-carrier protein] reductase I: CBG49_12995.
Step 21: Dodecanoyl-[acyl-carrier protein] + Malonyl-[acyl-carrier protein] <=> 3-Oxotetradecanoyl-[acp]. Dodecanoyl-[acyl-carrier protein] + Malonyl-[acyl-carrier protein] <=> 3-Oxotetradecanoyl-[acp] + CO2 + Acyl-carrier protein (R04726, EC 2.3.1.179, 2.3.1.41). Catalysed by 3-oxoacyl-[acyl-carrier-protein] synthase I: CBG49_00405, CBG49_02565; 3-oxoacyl-[acyl-carrier-protein] synthase II: CBG49_01190, CBG49_05880, fabF.
Step 22: 3-Oxotetradecanoyl-[acp] <=> (3R)-3-Hydroxytetradecanoyl-[acyl-carrier protein]. (3R)-3-Hydroxytetradecanoyl-[acyl-carrier protein] + NADP+ <=> 3-Oxotetradecanoyl-[acp] + NADPH + H+ (R04566, EC 1.1.1.100). Catalysed by 3-oxoacyl-[acyl-carrier protein] reductase: CBG49_02240, fabG.
Step 23: (3R)-3-Hydroxytetradecanoyl-[acyl-carrier protein] <=> trans-Tetradec-2-enoyl-[acp]. (3R)-3-Hydroxytetradecanoyl-[acyl-carrier protein] <=> trans-Tetradec-2-enoyl-[acp] + H2O (R04568, EC 4.2.1.59). Catalysed by 3-hydroxyacyl-[acyl-carrier-protein] dehydratase: CBG49_07360, CBG49_15595, CBG49_15600; UDP-3-O-[3-hydroxymyristoyl] N-acetylglucosamine deacetylase / 3-hydroxyacyl-[acyl-carrier-protein] dehydratase: CBG49_11815.
Step 24: trans-Tetradec-2-enoyl-[acp] <=> Tetradecanoyl-[acp]. Tetradecanoyl-[acp] + NAD+ <=> trans-Tetradec-2-enoyl-[acp] + NADH + H+ (R04966, EC 1.3.1.9). Catalysed by enoyl-[acyl-carrier protein] reductase I: CBG49_12995; enoyl-[acyl-carrier protein] reductase II: CBG49_08985. Alternatively: Tetradecanoyl-[acp] + NADP+ <=> trans-Tetradec-2-enoyl-[acp] + NADPH + H+ (R04967, EC 1.3.1.10). Catalysed by enoyl-[acyl-carrier protein] reductase I: CBG49_12995.
Step 25: Tetradecanoyl-[acp] + Malonyl-[acyl-carrier protein] <=> 3-Oxohexadecanoyl-[acp]. Tetradecanoyl-[acp] + Malonyl-[acyl-carrier protein] <=> 3-Oxohexadecanoyl-[acp] + CO2 + Acyl-carrier protein (R04968, EC 2.3.1.179, 2.3.1.41). Catalysed by 3-oxoacyl-[acyl-carrier-protein] synthase I: CBG49_00405, CBG49_02565; 3-oxoacyl-[acyl-carrier-protein] synthase II: CBG49_01190, CBG49_05880, fabF.
Step 26: 3-Oxohexadecanoyl-[acp] <=> (3R)-3-Hydroxypalmitoyl-[acyl-carrier protein]. (3R)-3-Hydroxypalmitoyl-[acyl-carrier protein] + NADP+ <=> 3-Oxohexadecanoyl-[acp] + NADPH + H+ (R04543, EC 1.1.1.100). Catalysed by 3-oxoacyl-[acyl-carrier protein] reductase: CBG49_02240, fabG.
Step 27: (3R)-3-Hydroxypalmitoyl-[acyl-carrier protein] <=> trans-Hexadec-2-enoyl-[acp]. (3R)-3-Hydroxypalmitoyl-[acyl-carrier protein] <=> trans-Hexadec-2-enoyl-[acp] + H2O (R04544, EC 4.2.1.59). Catalysed by 3-hydroxyacyl-[acyl-carrier-protein] dehydratase: CBG49_07360, CBG49_15595, CBG49_15600; UDP-3-O-[3-hydroxymyristoyl] N-acetylglucosamine deacetylase / 3-hydroxyacyl-[acyl-carrier-protein] dehydratase: CBG49_11815.
Step 28: trans-Hexadec-2-enoyl-[acp] <=> Hexadecanoyl-[acp]. Hexadecanoyl-[acp] + NAD+ <=> trans-Hexadec-2-enoyl-[acp] + NADH + H+ (R04969, EC 1.3.1.9). Catalysed by enoyl-[acyl-carrier protein] reductase I: CBG49_12995; enoyl-[acyl-carrier protein] reductase II: CBG49_08985. Alternatively: Hexadecanoyl-[acp] + NADP+ <=> trans-Hexadec-2-enoyl-[acp] + NADPH + H+ (R04970, EC 1.3.1.10). Catalysed by enoyl-[acyl-carrier protein] reductase I: CBG49_12995.

Citrate cycle (TCA cycle, Krebs cycle) (module M00009, complete in this genome):
Step 1: Acetyl-CoA + Oxaloacetate <=> Citrate. Citrate + CoA <=> Acetyl-CoA + H2O + Oxaloacetate (R00351, EC 2.3.3.1). Catalysed by citrate synthase: CBG49_00440.
Step 2: Citrate <=> Isocitrate. Citrate <=> cis-Aconitate + H2O (R01325, EC 4.2.1.3). Catalysed by aconitate hydratase: CBG49_00430. Then: Isocitrate <=> cis-Aconitate + H2O (R01900, EC 4.2.1.3). Catalysed by aconitate hydratase: CBG49_00430. Alternatively: Citrate <=> Isocitrate (R01324, EC 4.2.1.3). Catalysed by aconitate hydratase: CBG49_00430.
Step 3: Isocitrate <=> 2-Oxoglutarate. Isocitrate + NADP+ <=> Oxalosuccinate + NADPH + H+ (R01899, EC 1.1.1.42). Catalysed by isocitrate dehydrogenase: CBG49_00435. Then: Oxalosuccinate <=> 2-Oxoglutarate + CO2 (R00268, EC 1.1.1.42). Catalysed by isocitrate dehydrogenase: CBG49_00435. Alternatively: Isocitrate + NADP+ <=> 2-Oxoglutarate + CO2 + NADPH + H+ (R00267, EC 1.1.1.42). Catalysed by isocitrate dehydrogenase: CBG49_00435.
Step 4: 2-Oxoglutarate + Enzyme N6-(lipoyl)lysine => [Dihydrolipoyllysine-residue succinyltransferase] S-succinyldihydrolipoyllysine. 2-Oxoglutarate + Thiamin diphosphate <=> 3-Carboxy-1-hydroxypropyl-ThPP + CO2 (R00621, EC 1.2.4.2). Catalysed by 2-oxoglutarate dehydrogenase E1 component: CBG49_06440. Then: 3-Carboxy-1-hydroxypropyl-ThPP + Enzyme N6-(lipoyl)lysine <=> [Dihydrolipoyllysine-residue succinyltransferase] S-succinyldihydrolipoyllysine + Thiamin diphosphate (R03316, EC 1.2.4.2). Catalysed by 2-oxoglutarate dehydrogenase E1 component: CBG49_06440. Alternatively: 2-Oxoglutarate + Enzyme N6-(lipoyl)lysine <=> [Dihydrolipoyllysine-residue succinyltransferase] S-succinyldihydrolipoyllysine + CO2 (R01700, EC 1.2.4.2). Catalysed by 2-oxoglutarate dehydrogenase E1 component: CBG49_06440.
Step 5: [Dihydrolipoyllysine-residue succinyltransferase] S-succinyldihydrolipoyllysine => Succinyl-CoA + Enzyme N6-(dihydrolipoyl)lysine. Succinyl-CoA + Enzyme N6-(dihydrolipoyl)lysine <=> CoA + [Dihydrolipoyllysine-residue succinyltransferase] S-succinyldihydrolipoyllysine (R02570, EC 2.3.1.61). Catalysed by 2-oxoglutarate dehydrogenase E2 component (dihydrolipoamide succinyltransferase): CBG49_06455, CBG49_13135.
Step 6: Enzyme N6-(dihydrolipoyl)lysine <=> Enzyme N6-(lipoyl)lysine. Enzyme N6-(dihydrolipoyl)lysine + NAD+ <=> Enzyme N6-(lipoyl)lysine + NADH + H+ (R07618, EC 1.8.1.4). Catalysed by dihydrolipoyl dehydrogenase: lpdA (CBG49_07080), lpdA (CBG49_10145).
Step 7: Succinyl-CoA <=> Succinate. ATP + Succinate + CoA <=> ADP + Orthophosphate + Succinyl-CoA (R00405, EC 6.2.1.5). Catalysed by succinyl-CoA synthetase alpha subunit: CBG49_09535; succinyl-CoA synthetase beta subunit: CBG49_12950.
Step 8: Succinate <=> Fumarate. Quinone + Succinate <=> Hydroquinone + Fumarate (R02164, EC 1.3.5.1). Catalysed by succinate dehydrogenase flavoprotein subunit: sdhA (CBG49_06660); succinate dehydrogenase iron-sulfur subunit: CBG49_06655; succinate dehydrogenase cytochrome b subunit: CBG49_06665.
Step 9: Fumarate <=> (S)-Malate. (S)-Malate <=> Fumarate + H2O (R01082, EC 4.2.1.2). Catalysed by fumarate hydratase, class II: fumC (CBG49_09050).
Step 10: (S)-Malate <=> Oxaloacetate. (S)-Malate + NAD+ <=> Oxaloacetate + NADH + H+ (R00342, EC 1.1.1.37). Catalysed by malate dehydrogenase: CBG49_07775.

De novo purine biosynthesis, PRPP + glutamine => IMP (module M00048, complete in this genome):
Step 1: 5-Phospho-alpha-D-ribose 1-diphosphate + L-Glutamine <=> 5-Phosphoribosylamine. 5-Phosphoribosylamine + Diphosphate + L-Glutamate <=> L-Glutamine + 5-Phospho-alpha-D-ribose 1-diphosphate + H2O (R01072, EC 2.4.2.14). Catalysed by amidophosphoribosyltransferase: CBG49_00990.
Step 2: 5-Phosphoribosylamine <=> 5'-Phosphoribosylglycinamide. ATP + 5-Phosphoribosylamine + Glycine <=> ADP + Orthophosphate + 5'-Phosphoribosylglycinamide (R04144, EC 6.3.4.13). Catalysed by phosphoribosylamine---glycine ligase: CBG49_01820.
Step 3: 5'-Phosphoribosylglycinamide <=> 5'-Phosphoribosyl-N-formylglycinamide. 10-Formyltetrahydrofolate + 5'-Phosphoribosylglycinamide <=> Tetrahydrofolate + 5'-Phosphoribosyl-N-formylglycinamide (R04325, EC 2.1.2.2). Catalysed by phosphoribosylglycinamide formyltransferase 1: purN (CBG49_03545).
Step 4: 5'-Phosphoribosyl-N-formylglycinamide <=> 2-(Formamido)-N1-(5'-phosphoribosyl)acetamidine. ATP + 5'-Phosphoribosyl-N-formylglycinamide + L-Glutamine + H2O <=> ADP + Orthophosphate + 2-(Formamido)-N1-(5'-phosphoribosyl)acetamidine + L-Glutamate (R04463, EC 6.3.5.3). Catalysed by phosphoribosylformylglycinamidine synthase: CBG49_04915.
Step 5: 2-(Formamido)-N1-(5'-phosphoribosyl)acetamidine <=> Aminoimidazole ribotide. ATP + 2-(Formamido)-N1-(5'-phosphoribosyl)acetamidine <=> ADP + Orthophosphate + Aminoimidazole ribotide (R04208, EC 6.3.3.1). Catalysed by phosphoribosylformylglycinamidine cyclo-ligase: CBG49_08300.
Step 6: Aminoimidazole ribotide <=> 5-Carboxyamino-1-(5-phospho-D-ribosyl)imidazole. ATP + Aminoimidazole ribotide + HCO3- <=> ADP + Orthophosphate + 5-Carboxyamino-1-(5-phospho-D-ribosyl)imidazole (R07404, EC 6.3.4.18). Catalysed by 5-(carboxyamino)imidazole ribonucleotide synthase: CBG49_02150.
Step 7: 5-Carboxyamino-1-(5-phospho-D-ribosyl)imidazole <=> 1-(5-Phospho-D-ribosyl)-5-amino-4-imidazolecarboxylate (R07405, EC 5.4.99.18). Catalysed by 5-(carboxyamino)imidazole ribonucleotide mutase: purE (CBG49_08155).
Step 8: 1-(5-Phospho-D-ribosyl)-5-amino-4-imidazolecarboxylate <=> 1-(5'-Phosphoribosyl)-5-amino-4-(N-succinocarboxamide)-imidazole. ATP + 1-(5-Phospho-D-ribosyl)-5-amino-4-imidazolecarboxylate + L-Aspartate <=> ADP + Orthophosphate + 1-(5'-Phosphoribosyl)-5-amino-4-(N-succinocarboxamide)-imidazole (R04591, EC 6.3.2.6). Catalysed by phosphoribosylaminoimidazole-succinocarboxamide synthase: CBG49_13035.
Step 9: 1-(5'-Phosphoribosyl)-5-amino-4-(N-succinocarboxamide)-imidazole <=> 1-(5'-Phosphoribosyl)-5-amino-4-imidazolecarboxamide. 1-(5'-Phosphoribosyl)-5-amino-4-(N-succinocarboxamide)-imidazole <=> Fumarate + 1-(5'-Phosphoribosyl)-5-amino-4-imidazolecarboxamide (R04559, EC 4.3.2.2). Catalysed by adenylosuccinate lyase: CBG49_14885.
Step 10: 1-(5'-Phosphoribosyl)-5-amino-4-imidazolecarboxamide <=> 1-(5'-Phosphoribosyl)-5-formamido-4-imidazolecarboxamide. 10-Formyltetrahydrofolate + 1-(5'-Phosphoribosyl)-5-amino-4-imidazolecarboxamide <=> Tetrahydrofolate + 1-(5'-Phosphoribosyl)-5-formamido-4-imidazolecarboxamide (R04560, EC 2.1.2.3). Catalysed by phosphoribosylaminoimidazolecarboxamide formyltransferase / IMP cyclohydrolase: CBG49_10900.
Step 11: 1-(5'-Phosphoribosyl)-5-formamido-4-imidazolecarboxamide <=> IMP. IMP + H2O <=> 1-(5'-Phosphoribosyl)-5-formamido-4-imidazolecarboxamide (R01127, EC 3.5.4.10). Catalysed by phosphoribosylaminoimidazolecarboxamide formyltransferase / IMP cyclohydrolase: CBG49_10900.

Heme biosynthesis, plants and bacteria, glutamate => heme (module M00121, complete in this genome):
Step 1: L-Glutamate <=> L-Glutamyl-tRNA(Glu). tRNA(Glu) + L-Glutamate + ATP <=> L-Glutamyl-tRNA(Glu) + Diphosphate + AMP (R05578, EC 6.1.1.17). Catalysed by glutamyl-tRNA synthetase: CBG49_10960.
Step 2: L-Glutamyl-tRNA(Glu) <=> (S)-4-Amino-5-oxopentanoate. L-Glutamyl-tRNA(Glu) + NADPH + H+ <=> (S)-4-Amino-5-oxopentanoate + tRNA(Glu) + NADP+ (R04109, EC 1.2.1.70). Catalysed by glutamyl-tRNA reductase: hemA (CBG49_13650).
Step 3: (S)-4-Amino-5-oxopentanoate <=> 5-Aminolevulinate. 5-Aminolevulinate <=> (S)-4-Amino-5-oxopentanoate (R02272, EC 5.4.3.8). Catalysed by glutamate-1-semialdehyde 2,1-aminomutase: hemL (CBG49_01775).
Step 4: 5-Aminolevulinate <=> Porphobilinogen. 2 5-Aminolevulinate <=> Porphobilinogen + 2 H2O (R00036, EC 4.2.1.24). Catalysed by porphobilinogen synthase: CBG49_04815.
Step 5: Porphobilinogen <=> Hydroxymethylbilane. 4 Porphobilinogen + H2O <=> Hydroxymethylbilane + 4 Ammonia (R00084, EC 2.5.1.61). Catalysed by hydroxymethylbilane synthase: CBG49_13500.
Step 6: Hydroxymethylbilane <=> Uroporphyrinogen III. Hydroxymethylbilane <=> Uroporphyrinogen III + H2O (R03165, EC 4.2.1.75). Catalysed by uroporphyrinogen-III synthase: CBG49_02845, CBG49_14110.
Step 7: Uroporphyrinogen III <=> Coproporphyrinogen III. Uroporphyrinogen III <=> Coproporphyrinogen III + 4 CO2 (R03197, EC 4.1.1.37). Catalysed by uroporphyrinogen decarboxylase: hemE (CBG49_08540).
Step 8: Coproporphyrinogen III <=> Protoporphyrinogen IX. Coproporphyrinogen III + 2 S-Adenosyl-L-methionine <=> Protoporphyrinogen IX + 2 CO2 + 2 L-Methionine + 2 5'-Deoxyadenosine (R06895, EC 1.3.98.3). Catalysed by oxygen-independent coproporphyrinogen III oxidase: hemN (CBG49_10190).
Step 9: Protoporphyrinogen IX <=> Protoporphyrin. Reaction R03222 or R09489 or R12605.
Step 10: Protoporphyrin <=> Heme. Protoporphyrin + Fe2+ <=> Heme + 2 H+ (R00310, EC 4.98.1.1). Catalysed by protoporphyrin/coproporphyrin ferrochelatase: CBG49_05070.

Deoxyribonucleotide biosynthesis, ADP/GDP/CDP/UDP => dATP/dGTP/dCTP/dUTP (module M00053, complete in this genome):
Step 1: ADP <=> dADP. dADP + Thioredoxin disulfide + H2O <=> Thioredoxin + ADP (R02017, EC 1.17.4.1). Catalysed by ribonucleoside-diphosphate reductase alpha chain: CBG49_10245; ribonucleoside-diphosphate reductase beta chain: CBG49_04265.
Step 2: dADP <=> dATP. ATP + dADP <=> ADP + dATP (R01137, EC 2.7.4.6). Catalysed by nucleoside-diphosphate kinase: CBG49_02945.
Step 3: New starting compound: GDP <=> dGDP. dGDP + Thioredoxin disulfide + H2O <=> GDP + Thioredoxin (R02019, EC 1.17.4.1). Catalysed by ribonucleoside-diphosphate reductase alpha chain: CBG49_10245; ribonucleoside-diphosphate reductase beta chain: CBG49_04265.
Step 4: dGDP <=> dGTP. ATP + dGDP <=> ADP + dGTP (R01857, EC 2.7.4.6). Catalysed by nucleoside-diphosphate kinase: CBG49_02945.
Step 5: New starting compound: CDP <=> dCDP. dCDP + Thioredoxin disulfide + H2O <=> Thioredoxin + CDP (R02024, EC 1.17.4.1). Catalysed by ribonucleoside-diphosphate reductase alpha chain: CBG49_10245; ribonucleoside-diphosphate reductase beta chain: CBG49_04265.
Step 6: dCDP <=> dCTP. ATP + dCDP <=> ADP + dCTP (R02326, EC 2.7.4.6). Catalysed by nucleoside-diphosphate kinase: CBG49_02945.
Step 7: New starting compound: UDP <=> dUDP. dUDP + Thioredoxin disulfide + H2O <=> Thioredoxin + UDP (R02018, EC 1.17.4.1). Catalysed by ribonucleoside-diphosphate reductase alpha chain: CBG49_10245; ribonucleoside-diphosphate reductase beta chain: CBG49_04265.
Step 8: dUDP <=> dUTP. ATP + dUDP <=> ADP + dUTP (R02331, EC 2.7.4.6). Catalysed by nucleoside-diphosphate kinase: CBG49_02945.

Gluconeogenesis, oxaloacetate => fructose-6P (module M00003, complete in this genome):
Step 1: Oxaloacetate <=> Phosphoenolpyruvate. ATP + Oxaloacetate <=> ADP + Phosphoenolpyruvate + CO2 (R00341, EC 4.1.1.49). Catalysed by phosphoenolpyruvate carboxykinase (ATP): pckA (CBG49_07910).
Step 2: Phosphoenolpyruvate <=> 2-Phospho-D-glycerate. 2-Phospho-D-glycerate <=> Phosphoenolpyruvate + H2O (R00658, EC 4.2.1.11). Catalysed by enolase 1/2/3: CBG49_13270.
Step 3: 2-Phospho-D-glycerate <=> 3-Phospho-D-glycerate (R01518, EC 5.4.2.11). Catalysed by 2,3-bisphosphoglycerate-dependent phosphoglycerate mutase: gpmA (CBG49_10000).
Step 4: 3-Phospho-D-glycerate <=> 3-Phospho-D-glyceroyl phosphate. ATP + 3-Phospho-D-glycerate <=> ADP + 3-Phospho-D-glyceroyl phosphate (R01512, EC 2.7.2.3). Catalysed by phosphoglycerate kinase: pgk (CBG49_04825).
Step 5: 3-Phospho-D-glyceroyl phosphate <=> D-Glyceraldehyde 3-phosphate. D-Glyceraldehyde 3-phosphate + Orthophosphate + NAD+ <=> 3-Phospho-D-glyceroyl phosphate + NADH + H+ (R01061, EC 1.2.1.12). Catalysed by glyceraldehyde 3-phosphate dehydrogenase (phosphorylating): gap (CBG49_11870).
Step 6: D-Glyceraldehyde 3-phosphate <=> Glycerone phosphate (R01015, EC 5.3.1.1). Catalysed by triosephosphate isomerase (TIM): CBG49_08545.
Step 7: Glycerone phosphate + D-Glyceraldehyde 3-phosphate <=> D-Fructose 1,6-bisphosphate. D-Fructose 1,6-bisphosphate <=> Glycerone phosphate + D-Glyceraldehyde 3-phosphate (R01068, EC 4.1.2.13). Catalysed by fructose-bisphosphate aldolase, class I: CBG49_01400; fructose-bisphosphate aldolase, class II: CBG49_09725.
Step 8: D-Fructose 1,6-bisphosphate <=> D-Fructose 6-phosphate. D-Fructose 1,6-bisphosphate + H2O <=> D-Fructose 6-phosphate + Orthophosphate (R00762, EC 3.1.3.11). Catalysed by fructose-1,6-bisphosphatase I: CBG49_00180.

Tryptophan biosynthesis, chorismate => tryptophan (module M00023, complete in this genome):
Step 1: Chorismate <=> Anthranilate. Chorismate + Ammonia <=> Anthranilate + Pyruvate + H2O (R00985, EC 4.1.3.27). Catalysed by anthranilate synthase component I: CBG49_06305; anthranilate synthase/phosphoribosyltransferase: trpD (CBG49_06300). Alternatively: Chorismate + L-Glutamine <=> Anthranilate + Pyruvate + L-Glutamate (R00986, EC 4.1.3.27). Catalysed by anthranilate synthase component I: CBG49_06305; anthranilate synthase/phosphoribosyltransferase: trpD.
Step 2: Anthranilate <=> N-(5-Phospho-D-ribosyl)anthranilate. N-(5-Phospho-D-ribosyl)anthranilate + Diphosphate <=> Anthranilate + 5-Phospho-alpha-D-ribose 1-diphosphate (R01073, EC 2.4.2.18). Catalysed by anthranilate synthase/phosphoribosyltransferase: trpD.
Step 3: N-(5-Phospho-D-ribosyl)anthranilate <=> 1-(2-Carboxyphenylamino)-1-deoxy-D-ribulose 5-phosphate (R03509, EC 5.3.1.24). Catalysed by phosphoribosylanthranilate isomerase: CBG49_06285.
Step 4: 1-(2-Carboxyphenylamino)-1-deoxy-D-ribulose 5-phosphate <=> Indoleglycerol phosphate. 1-(2-Carboxyphenylamino)-1-deoxy-D-ribulose 5-phosphate <=> Indoleglycerol phosphate + CO2 + H2O (R03508, EC 4.1.1.48). Catalysed by indole-3-glycerol phosphate synthase: CBG49_06295.
Step 5: Indoleglycerol phosphate <=> L-Tryptophan. L-Serine + Indoleglycerol phosphate <=> L-Tryptophan + D-Glyceraldehyde 3-phosphate + H2O (R02722, EC 4.2.1.20). Catalysed by tryptophan synthase alpha chain: CBG49_06275; tryptophan synthase beta chain: trpB (CBG49_06280).

Guanine ribonucleotide biosynthesis, IMP => GDP,GTP (module M00050, complete in this genome):
Step 1: IMP <=> Xanthosine 5'-phosphate. IMP + NAD+ + H2O <=> Xanthosine 5'-phosphate + NADH + H+ (R01130, EC 1.1.1.205). Catalysed by IMP dehydrogenase: CBG49_09635.
Step 2: Xanthosine 5'-phosphate <=> GMP. ATP + Xanthosine 5'-phosphate + Ammonia <=> AMP + Diphosphate + GMP (R01230, EC 6.3.5.2). Catalysed by GMP synthase (glutamine-hydrolysing): CBG49_08150. Alternatively: ATP + Xanthosine 5'-phosphate + L-Glutamine + H2O <=> AMP + Diphosphate + GMP + L-Glutamate (R01231, EC 6.3.5.2). Catalysed by GMP synthase (glutamine-hydrolysing): CBG49_08150.
Step 3: GMP <=> GDP. ATP + GMP <=> ADP + GDP (R00332, EC 2.7.4.8). Catalysed by guanylate kinase: CBG49_08500.
Step 4: GDP <=> GTP. ATP + GDP <=> ADP + GTP (R00330, EC 2.7.4.6). Catalysed by nucleoside-diphosphate kinase: CBG49_02945.

Pyrimidine ribonucleotide biosynthesis, UMP => UDP/UTP,CDP/CTP (module M00052, complete in this genome):
Step 1: UMP <=> UDP. ATP + UMP <=> ADP + UDP (R00158, EC 2.7.4.22). Catalysed by uridylate kinase: CBG49_08240.
Step 2: UDP <=> UTP. ATP + UDP <=> ADP + UTP (R00156, EC 2.7.4.6). Catalysed by nucleoside-diphosphate kinase: CBG49_02945.
Step 3: UTP <=> CTP. ATP + UTP + Ammonia <=> ADP + Orthophosphate + CTP (R00571, EC 6.3.4.2). Catalysed by CTP synthase: CBG49_08415. Alternatively: ATP + UTP + L-Glutamine + H2O <=> ADP + Orthophosphate + CTP + L-Glutamate (R00573, EC 6.3.4.2). Catalysed by CTP synthase: CBG49_08415.
Step 4: CTP <=> CDP. ATP + CDP <=> ADP + CTP (R00570, EC 2.7.4.6). Catalysed by nucleoside-diphosphate kinase: CBG49_02945.

Pentose phosphate pathway, non-oxidative phase, fructose-6P => ribose-5P (module M00007, complete in this genome):
Step 1: D-Fructose 6-phosphate + D-Glyceraldehyde 3-phosphate <=> D-Erythrose 4-phosphate + D-Xylulose 5-phosphate (R01067, EC 2.2.1.1). Catalysed by transketolase: CBG49_08510, CBG49_11780.
Step 2: D-Erythrose 4-phosphate + D-Fructose 6-phosphate <=> Sedoheptulose 7-phosphate + D-Glyceraldehyde 3-phosphate. Sedoheptulose 7-phosphate + D-Glyceraldehyde 3-phosphate <=> D-Erythrose 4-phosphate + D-Fructose 6-phosphate (R08575, EC 2.2.1.2). Catalysed by transaldolase: fsa (CBG49_00825).
Step 3: Sedoheptulose 7-phosphate + D-Glyceraldehyde 3-phosphate <=> D-Ribose 5-phosphate + D-Xylulose 5-phosphate (R01641, EC 2.2.1.1). Catalysed by transketolase: CBG49_08510, CBG49_11780.
Step 4: D-Xylulose 5-phosphate <=> D-Ribulose 5-phosphate. D-Ribulose 5-phosphate <=> D-Xylulose 5-phosphate (R01529, EC 5.1.3.1). Catalysed by ribulose-phosphate 3-epimerase: CBG49_06355.
Step 5: D-Ribulose 5-phosphate <=> D-Ribose 5-phosphate. D-Ribose 5-phosphate <=> D-Ribulose 5-phosphate (R01056, EC 5.3.1.6). Catalysed by ribose 5-phosphate isomerase B: rpiB (CBG49_03140).

Coenzyme A biosynthesis, pantothenate => CoA (module M00120, complete in this genome):
Step 1: Pantothenate <=> D-4'-Phosphopantothenate. ATP + Pantothenate <=> ADP + D-4'-Phosphopantothenate (R03018, EC 2.7.1.33). Catalysed by type III pantothenate kinase: CBG49_03715.
Step 2: D-4'-Phosphopantothenate <=> (R)-4'-Phosphopantothenoyl-L-cysteine. CTP + D-4'-Phosphopantothenate + L-Cysteine <=> CMP + Diphosphate + (R)-4'-Phosphopantothenoyl-L-cysteine (R04231, EC 6.3.2.5). Catalysed by phosphopantothenoylcysteine decarboxylase / phosphopantothenate---cysteine ligase: CBG49_12490.
Step 3: (R)-4'-Phosphopantothenoyl-L-cysteine <=> Pantetheine 4'-phosphate. (R)-4'-Phosphopantothenoyl-L-cysteine <=> Pantetheine 4'-phosphate + CO2 (R03269, EC 4.1.1.36). Catalysed by phosphopantothenoylcysteine decarboxylase / phosphopantothenate---cysteine ligase: CBG49_12490.
Step 4: Pantetheine 4'-phosphate <=> Dephospho-CoA. ATP + Pantetheine 4'-phosphate <=> Diphosphate + Dephospho-CoA (R03035, EC 2.7.7.3). Catalysed by pantetheine-phosphate adenylyltransferase: CBG49_12065.
Step 5: Dephospho-CoA <=> CoA. ATP + Dephospho-CoA <=> ADP + CoA (R00130, EC 2.7.1.24). Catalysed by dephospho-CoA kinase: CBG49_05210.

Biotin biosynthesis, pimeloyl-ACP/CoA => biotin (module M00123, complete in this genome):
Step 1: Pimeloyl-[acyl-carrier protein] <=> 8-Amino-7-oxononanoate. Pimeloyl-[acyl-carrier protein] + L-Alanine <=> 8-Amino-7-oxononanoate + Acyl-carrier protein + CO2 (R10124, EC 2.3.1.47). Catalysed by 8-amino-7-oxononanoate synthase: CBG49_06670.
Step 2: New starting compound: Pimeloyl-CoA <=> 8-Amino-7-oxononanoate. Pimeloyl-CoA + L-Alanine <=> 8-Amino-7-oxononanoate + CoA + CO2 (R03210, EC 2.3.1.47). Catalysed by 8-amino-7-oxononanoate synthase: CBG49_06670.
Step 3: 8-Amino-7-oxononanoate <=> 7,8-Diaminononanoate. S-Adenosyl-L-methionine + 8-Amino-7-oxononanoate <=> S-Adenosyl-4-methylthio-2-oxobutanoate + 7,8-Diaminononanoate (R03231, EC 2.6.1.62). Catalysed by adenosylmethionine---8-amino-7-oxononanoate aminotransferase: bioA (CBG49_10330).
Step 4: 7,8-Diaminononanoate <=> Dethiobiotin. ATP + 7,8-Diaminononanoate + CO2 <=> ADP + Orthophosphate + Dethiobiotin (R03182, EC 6.3.3.3). Catalysed by dethiobiotin synthetase: bioD (CBG49_07770).
Step 5: Dethiobiotin <=> Biotin. Dethiobiotin + Sulfur donor + 2 S-Adenosyl-L-methionine + 2 e- + 2 H+ <=> Biotin + 2 L-Methionine + 2 5'-Deoxyadenosine (R01078, EC 2.8.1.6). Catalysed by biotin synthase: bioB (CBG49_05080).

Adenine ribonucleotide biosynthesis, IMP => ADP,ATP (module M00049, complete in this genome):
Step 1: IMP <=> N6-(1,2-Dicarboxyethyl)-AMP. GTP + IMP + L-Aspartate <=> GDP + Orthophosphate + N6-(1,2-Dicarboxyethyl)-AMP (R01135, EC 6.3.4.4). Catalysed by adenylosuccinate synthase: CBG49_06585.
Step 2: N6-(1,2-Dicarboxyethyl)-AMP <=> AMP. N6-(1,2-Dicarboxyethyl)-AMP <=> Fumarate + AMP (R01083, EC 4.3.2.2). Catalysed by adenylosuccinate lyase: CBG49_14885.
Step 3: AMP <=> ADP. ATP + AMP <=> 2 ADP (R00127, EC 2.7.4.3). Catalysed by adenylate kinase: CBG49_00955.
Step 4: ADP <=> ATP. ATP + NDP <=> ADP + Nucleoside triphosphate (R00331, EC 2.7.4.6). Catalysed by nucleoside-diphosphate kinase: CBG49_02945.

CMP-KDO biosynthesis, ribulose-5P => CMP-KDO (module M00063, complete in this genome):
Step 1: D-Ribulose 5-phosphate <=> D-Arabinose 5-phosphate. D-Arabinose 5-phosphate <=> D-Ribulose 5-phosphate (R01530, EC 5.3.1.13). Catalysed by arabinose-5-phosphate isomerase: CBG49_08830.
Step 2: D-Arabinose 5-phosphate <=> 3-Deoxy-D-manno-octulosonate 8-phosphate. 3-Deoxy-D-manno-octulosonate 8-phosphate + Orthophosphate <=> Phosphoenolpyruvate + D-Arabinose 5-phosphate + H2O (R03254, EC 2.5.1.55). Catalysed by 2-dehydro-3-deoxyphosphooctonate aldolase (KDO 8-P synthase): CBG49_08075.
Step 3: 3-Deoxy-D-manno-octulosonate 8-phosphate <=> 3-Deoxy-D-manno-octulosonate. 3-Deoxy-D-manno-octulosonate 8-phosphate + H2O <=> 3-Deoxy-D-manno-octulosonate + Orthophosphate (R03350, EC 3.1.3.45). Catalysed by 3-deoxy-D-manno-octulosonate 8-phosphate phosphatase (KDO 8-P phosphatase): CBG49_11960.
Step 4: 3-Deoxy-D-manno-octulosonate <=> CMP-3-deoxy-D-manno-octulosonate. CTP + 3-Deoxy-D-manno-octulosonate <=> Diphosphate + CMP-3-deoxy-D-manno-octulosonate (R03351, EC 2.7.7.38). Catalysed by 3-deoxy-manno-octulosonate cytidylyltransferase (CMP-KDO synthetase): kdsB (CBG49_13150).

C1-unit interconversion, prokaryotes (module M00140, complete in this genome):
Step 1: Tetrahydrofolate <=> 5,10-Methylenetetrahydrofolate. 5,10-Methylenetetrahydrofolate + Glycine + H2O <=> Tetrahydrofolate + L-Serine (R00945, EC 2.1.2.1). Catalysed by glycine hydroxymethyltransferase: glyA (CBG49_11925).
Step 2: 5,10-Methylenetetrahydrofolate <=> 5,10-Methenyltetrahydrofolate. 5,10-Methylenetetrahydrofolate + NADP+ <=> 5,10-Methenyltetrahydrofolate + NADPH (R01220, EC 1.5.1.5). Catalysed by methylenetetrahydrofolate dehydrogenase (NADP+) / methenyltetrahydrofolate cyclohydrolase: CBG49_08000.
Step 3: 5,10-Methenyltetrahydrofolate <=> 10-Formyltetrahydrofolate. 5,10-Methenyltetrahydrofolate + H2O <=> 10-Formyltetrahydrofolate + H+ (R01655, EC 3.5.4.9). Catalysed by methylenetetrahydrofolate dehydrogenase (NADP+) / methenyltetrahydrofolate cyclohydrolase: CBG49_08000.
Step 4: 10-Formyltetrahydrofolate <=> Tetrahydrofolate. Tetrahydrofolate + Formate + ATP <=> ADP + Orthophosphate + 10-Formyltetrahydrofolate (R00943, EC 6.3.4.3). Catalysed by formate--tetrahydrofolate ligase: CBG49_05355.

Galactose degradation, Leloir pathway, galactose => alpha-D-glucose-1P (module M00632, complete in this genome):
Step 1: D-Galactose <=> alpha-D-Galactose (R10619, EC 5.1.3.3). Catalysed by aldose 1-epimerase: CBG49_09445, CBG49_12005.
Step 2: alpha-D-Galactose <=> alpha-D-Galactose 1-phosphate. ATP + alpha-D-Galactose <=> ADP + alpha-D-Galactose 1-phosphate (R01092, EC 2.7.1.6). Catalysed by galactokinase: CBG49_12000.
Step 3: alpha-D-Galactose 1-phosphate + UDP-glucose <=> UDP-alpha-D-galactose + D-Glucose 1-phosphate. UDP-glucose + alpha-D-Galactose 1-phosphate <=> D-Glucose 1-phosphate + UDP-alpha-D-galactose (R00955, EC 2.7.7.12). Catalysed by UDPglucose--hexose-1-phosphate uridylyltransferase: CBG49_12010.
Step 4: UDP-alpha-D-galactose <=> UDP-glucose. UDP-glucose <=> UDP-alpha-D-galactose (R00291, EC 5.1.3.2). Catalysed by UDP-glucose 4-epimerase: galE (CBG49_02355), CBG49_03865.

Fatty acid biosynthesis, initiation (module M00082, complete in this genome):
Step 1: Acetyl-CoA <=> Malonyl-CoA. ATP + Acetyl-CoA + HCO3- <=> ADP + Orthophosphate + Malonyl-CoA (R00742, EC 6.4.1.2). Catalysed by acetyl-CoA carboxylase, biotin carboxylase subunit: accC (CBG49_13175); acetyl-CoA carboxylase carboxyl transferase subunit alpha: CBG49_12615; acetyl-CoA carboxylase carboxyl transferase subunit beta: CBG49_01880; acetyl-CoA carboxylase biotin carboxyl carrier protein: accB (CBG49_13180).
Step 2: Malonyl-CoA <=> Malonyl-[acyl-carrier protein]. Malonyl-CoA + Acyl-carrier protein <=> CoA + Malonyl-[acyl-carrier protein] (R01626, EC 2.3.1.39). Catalysed by [acyl-carrier-protein] S-malonyltransferase: fabD (CBG49_12480).
Step 3: From the substrate of step 1: Acetyl-CoA <=> Acetyl-[acyl-carrier protein]. Reaction R01624.
Step 4: Acetyl-[acyl-carrier protein] + Malonyl-[acyl-carrier protein] <=> Acetoacetyl-[acp]. Reaction R04355 (CBG49_00405, CBG49_02565, CBG49_01190, CBG49_05880, fabF), as in step 1 of module M00083.
Alternative to steps 3-4: Acetyl-CoA + Malonyl-[acyl-carrier protein] <=> Acetoacetyl-[acp]. Acetyl-CoA + Malonyl-[acyl-carrier protein] <=> Acetoacetyl-[acp] + CoA + CO2 (R10707, EC 2.3.1.180). Catalysed by 3-oxoacyl-[acyl-carrier-protein] synthase III: CBG49_12170, CBG49_13185, CBG49_15605.

dTDP-L-Rha biosynthesis, Glc-1P => dTDP-L-Rha (module M00793, complete in this genome):
Step 1: D-Glucose 1-phosphate <=> dTDP-glucose. dTTP + D-Glucose 1-phosphate <=> Diphosphate + dTDP-glucose (R02328, EC 2.7.7.24). Catalysed by glucose-1-phosphate thymidylyltransferase: rfbA (CBG49_07795).
